Path2Models BMID000000140902: Reactions with no subsystem (part 3 of 3)
Organism: Halorhabdus utahensis (strain DSM 12940 / JCM 11049 / AX-2)
353 reactions and 338 genes.

reaction | equation | compartment | EC | gene rule | PMID
MNXR62554_i | H2O + 2 ferricytochrome c + dinitrogen ⇌ 2 H(+) + 2 a reduced c-type cytochrome + dinitrogen oxide | intracellular | 1.7.2.4 | - | -
MNXR62051_i | H2O + nitric oxide + ferricytochrome c ⇌ 2 H(+) + nitrite + a reduced c-type cytochrome | intracellular | 1.7.2.1 | MetaCyc_GH3V_35_MONOMER | -
MNXR61999_i | (S)-lactate + 2 ferricytochrome c ⇌ 2 a reduced c-type cytochrome + pyruvate | intracellular | 1.1.2.3 | MetaCyc_GH3V_470_MONOMER | -
MNXR61920_i | 2 H(+) + 2 a reduced c-type cytochrome + pyruvate ⇌ 2 ferricytochrome c + (R)-lactate | intracellular | 1.1.2.4 | MetaCyc_GH3V_2481_MONOMER | -
MNXR22557_i | pyruvate + hydroxylamine ⇌ H2O + pyruvate oxime | intracellular | - | - | -
RXN-13990 | L-4-hydroxy-2-keto-glutarate: C5H4O6 ⇌ glyoxylate + pyruvate | intracellular | - | MetaCyc_GH3V_1349_MONOMER | -
alkane,reduced-flavoprotein:oxygen oxidoreductase (RH-hydroxylating) | H2O + an oxidized flavoprotein + a primary alcohol ⇌ a reduced flavoprotein + A + dioxygen | intracellular | 1.14.14.1 | MetaCyc_GH3V_754_MONOMER | -
MNXR61707_i | A + alpha-L-rhamnopyranose ⇌ an α L-rhamnoside + H2O | intracellular | 3.2.1.40 | MetaCyc_GH3V_158_MONOMER | -
MNXR22505_i | L-canavanine + fumarate(2-) ⇌ canavaninosuccinate | intracellular | 4.3.2.1 | MetaCyc_GH3V_1524_MONOMER | -
MNXR52112_i | succinate(2-) + a menaquinone ⇌ a menaquinol + fumarate(2-) | intracellular | 1.3.5.4 | MetaCyc_GH3V_2882_MONOMER | -
MNXR63898_i | 2 H(+) + H2 + a menaquinone ⇌ 2 H(+) + a menaquinol | intracellular | 1.12.99.6 | MetaCyc_GH3V_2137_MONOMER or MetaCyc_GH3V_2651_MONOMER | -
MNXR55516_i | Ubiquinone-8 + sn-glycerol 3-phosphate(2-) ⇌ ubiquinol-8 + glycerone phosphate | intracellular | 1.1.5.3, 1.1.99.5 | MetaCyc_GH3V_1489_MONOMER or MetaCyc_GH3V_1491_MONOMER or MetaCyc_GH3V_1490_MONOMER | -
MNXR49865_i | glycerone phosphate + an electron-transfer-related quinol ⇌ an electron-transfer-related quinone + sn-glycerol 3-phosphate(2-) | intracellular | 1.1.5.3 | MetaCyc_GH3V_1489_MONOMER or MetaCyc_GH3V_1491_MONOMER or MetaCyc_GH3V_1490_MONOMER | -
Glycerophosphodiester glycerophosphohydrolase | H2O + glycerol 1-phosphodiester ⇌ H(+) + sn-glycerol 3-phosphate(2-) + a primary alcohol | intracellular | 3.1.4.46 | MetaCyc_GH3V_451_MONOMER | -
MNXR61688_i | H2O + alpha-D-glucosiduronic acid ⇌ H(+) + a primary alcohol + D-glucuronate | intracellular | 3.2.1.139 | MetaCyc_GH3V_884_MONOMER | -
MNXR61891_i | acceptor beta-D-glucuronoside + H2O ⇌ a primary alcohol + D-glucuronate | intracellular | 3.2.1.31 | MetaCyc_GH3V_2893_MONOMER | -
MNXR61965_i | keto-D-fructuronate ⇌ D-glucuronate | intracellular | 5.3.1.12 | MetaCyc_GH3V_160_MONOMER or MetaCyc_GH3V_883_MONOMER | -
RXN-14014 | (S)-2,3,4,5-tetrahydrodipicolinate(2-) + NADP(+) + H2O ⇌ (4S)-4-hydroxy-2,3,4,5-tetrahydro-(2S)-dipicolinate + NADPH + H(+) | intracellular | - | MetaCyc_GH3V_993_MONOMER | -
2-dehydro-D-gluconate:NADP+ 2-oxidoreductase | H(+) + NADPH + 2,5-didehydro-D-gluconate ⇌ NADP(+) + 2-dehydro-D-gluconate | intracellular | 1.1.1.274 | MetaCyc_GH3V_219_MONOMER | -
RXN0-7020 | 2-dehydro-L-idonate + NADP(+) ⇌ 2,5-didehydro-D-gluconate + NADPH + H(+) | intracellular | - | MetaCyc_GH3V_219_MONOMER | -
5-dehydro-D-gluconate:NADP+ 2-oxidoreductase | H(+) + NADPH + 2,5-didehydro-D-gluconate ⇌ NADP(+) + 5-dehydro-D-gluconate | intracellular | 1.1.1.-, 1.1.1.215 | MetaCyc_GH3V_219_MONOMER | -
MNXR23192_i | H(+) + HSO(3)(-) ⇌ HSO(3)(-) | intracellular | - | - | -
citrate hydroxymutase | isocitrate(3-) ⇌ citrate | intracellular | 4.2.1.3 | HUTA_RS08805 | -
3-isopropylmalate dehydratase | (2S)-2-isopropylmalate(2-) ⇌ (2R,3S)-3-isopropylmalate(2-) | intracellular | 4.2.1.33 | leuC or leuD or MetaCyc_GH3V_651_MONOMER or MetaCyc_GH3V_650_MONOMER or MetaCyc_GH3V_1832_MONOMER | -
MNXR20792_i | (S)-4,5-dihydroxypentane-2,3-dione ⇌ (2S,4S)-2-methyl-2,4-dihydroxydihydrofuran-3-one | intracellular | - | - | -
MNXR20794_i | H2O + (2S,4S)-2-methyl-2,4-dihydroxydihydrofuran-3-one ⇌ (2S,4S)-2-methyl-2,3,3,4-tetrahydroxytetrahydrofuran | intracellular | - | - | -
MNXR62124_i | (S)-4,5-dihydroxypentane-2,3-dione ⇌ (2R,4S)-2-methyl-2,4-dihydroxydihydrofuran-3-one | intracellular | - | - | -
MNXR62125_i | H2O + (2R,4S)-2-methyl-2,4-dihydroxydihydrofuran-3-one ⇌ (2R,4S)-2-methyltetrahydrofuran-2,3,3,4-tetrol | intracellular | - | - | -
MNXR37313_i | beta-D-glucose 1-phosphate(2-) ⇌ alpha-D-glucose 1-phosphate(2-) | intracellular | - | - | -
1,4-alpha-D-Glucan:orthophosphate alpha-D-glucosyltransferase | linear maltodextrin + phosphate ⇌ linear maltodextrin + alpha-D-glucose 1-phosphate(2-) | intracellular | 2.4.1.1 | - | -
MNXR63227_i | H2O + glycogen ⇌ linear maltodextrin | intracellular | 3.2.1.68 | - | -
MNXR61837_i | linear maltodextrin ⇌ a maltooligosyl-trehalose | intracellular | 5.4.99.15 | MetaCyc_GH3V_1066_MONOMER | -
MNXR61690_i | alpha,alpha-trehalose + linear maltodextrin ⇌ a maltooligosyl-trehalose | intracellular | 3.2.1.141 | MetaCyc_GH3V_1066_MONOMER | -
MNXR62566_i | linear maltodextrin + alpha-D-glucose ⇌ linear maltodextrin + beta-maltose | intracellular | 2.4.1.25 | MetaCyc_GH3V_1063_MONOMER | -
MNXR62565_i | starch + H2O ⇌ D-glucopyranose + linear maltodextrin + beta-maltose | intracellular | 3.2.1.- | MetaCyc_GH3V_1066_MONOMER | -
MNXR39730_i | beta-D-glucose + alpha-maltotetraose ⇌ alpha-maltotriose + beta-maltose | intracellular | 2.4.1.25 | MetaCyc_GH3V_1063_MONOMER | -
MNXR39720_i | H2O + alpha-maltotriose ⇌ beta-maltose + alpha-D-glucose | intracellular | 3.2.1.20 | MetaCyc_GH3V_1168_MONOMER | -
MNXR61672_i | starch + H2O ⇌ glucose + beta-maltose | intracellular | 3.2.1.1 | MetaCyc_GH3V_1066_MONOMER | -
MNXR22483_i | a long-linear glucan + alpha-D-glucose ⇌ a short glucan | intracellular | 2.4.1.25 | MetaCyc_GH3V_1063_MONOMER | -
MNXR22480_i | H2O + a long-linear glucan ⇌ a short glucan | intracellular | 3.2.1.1 | MetaCyc_GH3V_1066_MONOMER | -
MNXR14470_i | H2O + nigerose ⇌ 2 alpha-D-glucose | intracellular | 3.2.1.-, 3.2.1.20, 3.2.1.3 | MetaCyc_GH3V_161_MONOMER or MetaCyc_GH3V_306_MONOMER or MetaCyc_GH3V_876_MONOMER or MetaCyc_GH3V_2435_MONOMER or MetaCyc_GH3V_2439_MONOMER | -
MNXR14493_i | H2O + alpha-maltose ⇌ 2 alpha-D-glucose | intracellular | 3.2.1.107, 3.2.1.20, 3.2.1.22, 3.2.1.48, 3.2.1.84 | MetaCyc_GH3V_1168_MONOMER | -
MNXR62020_i | H2O + alpha-D-glucose ⇌ alpha-D-glucose + alpha-D-glucose | intracellular | 3.2.1.20 | MetaCyc_GH3V_1168_MONOMER | -
MNXR61734_i | H2O + alpha-D-glucose ⇌ alpha-maltohexaose + alpha-D-glucose | intracellular | 3.2.1.1, 3.2.1.98 | MetaCyc_GH3V_1066_MONOMER | -
MNXR61869_i | H2O + alpha-D-glucose ⇌ alpha-maltopentaose + alpha-D-glucose | intracellular | 3.2.1.1 | MetaCyc_GH3V_1066_MONOMER | -
MNXR39737_i | alpha-maltotriose + alpha-D-glucose 1-phosphate(2-) ⇌ alpha-maltotetraose + phosphate | intracellular | 2.4.1.1 | - | -
MNXR63884_i | H2O + limit dextrin ⇌ alpha-maltotetraose + a debranched limit dextrin | intracellular | 3.2.1.33 | - | -
MNXR23576_i | H2O + a debranched limit dextrin ⇌ beta-D-glucose | intracellular | 3.2.1.3 | MetaCyc_GH3V_1067_MONOMER | -
MNXR63104_i | H2O + neolinustatin ⇌ beta-D-glucose + lotaustralin | intracellular | 3.2.1.21 | MetaCyc_GH3V_1390_MONOMER | -
MNXR49061_i | beta-D-glucose + a non glucosylated glucose acceptor ⇌ beta-D-glucoside + H2O | intracellular | 3.2.1.21 | MetaCyc_GH3V_1390_MONOMER | -
cellobiose glucohydrolase | 2 beta-D-glucose ⇌ beta-cellobiose + H2O | intracellular | 3.2.1.108, 3.2.1.21, 3.2.1.74 | MetaCyc_GH3V_1390_MONOMER | -
MNXR63103_i | H2O + linustatin ⇌ beta-D-glucose + linamarin | intracellular | 3.2.1.21 | MetaCyc_GH3V_1390_MONOMER | -
MNXR23025_i | H2O + cis-beta-D-glucosyl-2-hydroxycinnamate ⇌ beta-D-glucose + cis-2-coumarate | intracellular | 3.2.1.21 | MetaCyc_GH3V_1390_MONOMER | -
MNXR63102_i | H2O + (R)-4-hydroxymandelonitrile beta-D-glucoside ⇌ beta-D-glucose + hydrogen cyanide + 4-hydroxybenzaldehyde | intracellular | 3.2.1.21 | MetaCyc_GH3V_1390_MONOMER | -
MNXR19760_i | H2O + glycogen ⇌ beta-D-glucose + glycogen | intracellular | 3.2.1.3 | MetaCyc_GH3V_1067_MONOMER | -
MNXR61973_i | limit dextrin + alpha-D-glucose 1-phosphate(2-) ⇌ glycogen + phosphate | intracellular | 2.4.1.1 | - | -
MNXR62592_i | alpha-maltotriose + glucan ⇌ D-glucopyranose + glucan | intracellular | 2.4.1.25 | MetaCyc_GH3V_1063_MONOMER | -
MNXR61962_i | D-glucopyranose ⇌ keto-D-fructose | intracellular | 5.3.1.5 | MetaCyc_GH3V_2486_MONOMER | -
MNXR24255_i | beta-D-ribose ⇌ aldehydo-D-ribose | intracellular | - | - | -
MNXR5507_i | H2O + cytidine ⇌ aldehydo-D-ribose + cytosine | intracellular | 3.2.2.- | - | -
MNXR62085_i | H(+) + queuine + a guanine34 in tRNA ⇌ guanine + queuosine at position 34 of a tRNA | intracellular | 2.4.2.29 | MetaCyc_GH3V_2216_MONOMER | -
MNXR63854_i | 7-ammoniomethyl-7-deazaguanine + a guanine34 in tRNA ⇌ a 7-aminomethyl-7-deazaguanosine34 in tRNA + guanine | intracellular | 2.4.2.29 | MetaCyc_GH3V_2216_MONOMER | -
MNXR61727_i | H2O + a (1→4)-β-D-xylan ⇌ xylotetraose | intracellular | 3.2.1.8 | MetaCyc_GH3V_1127_MONOMER or MetaCyc_GH3V_1497_MONOMER or MetaCyc_GH3V_1995_MONOMER or MetaCyc_GH3V_1996_MONOMER | -
MNXR49336_i | peptidylproline (ω = 180) ⇌ peptidylproline (ω = 0) | intracellular | 5.2.1.8 | MetaCyc_GH3V_522_MONOMER or MetaCyc_GH3V_2325_MONOMER or MetaCyc_GH3V_1884_MONOMER | -
MNXR63326_i | H2O + 1D-myo-inositol (2) monophosphate ⇌ myo-inositol + phosphate | intracellular | - | - | -
MNXR37344_i | H2O + myo-inositol monophosphate ⇌ myo-inositol + phosphate | intracellular | 3.1.3.25 | MetaCyc_GH3V_3023_MONOMER | -
MNXR58022_i | H2O + 1D-myo-inositol 6-phosphate(2-) ⇌ myo-inositol + phosphate | intracellular | 3.1.3.25 | - | -
MNXR62244_i | myo-inositol + phosphate ⇌ 1D-myo-inositol (5)-monophosphate + H2O | intracellular | 3.1.3.25 | - | -
MNXR62102_i | ATP + cob(I)yrinate a,c-diamide ⇌ adenosylcob(III)yrinate a,c-diamide + triphosphate(4-) | intracellular | 2.5.1.17 | MetaCyc_GH3V_2544_MONOMER or MetaCyc_GH3V_3074_MONOMER | -
MNXR20373_i | H(+) + alpha-D-galactose 1-phosphate(2-) + ADP ⇌ ATP + alpha-D-galactose | intracellular | 2.7.1.6 | MetaCyc_GH3V_3069_MONOMER | -
MNXR19579_i | H(+) + a protein N-phospho-L-histidine + ADP ⇌ ATP + a [protein]-L-histidine | intracellular | 2.7.13.3 | MetaCyc_GH3V_177_MONOMER or MetaCyc_GH3V_256_MONOMER or MetaCyc_GH3V_942_MONOMER or MetaCyc_GH3V_1539_MONOMER or MetaCyc_GH3V_1667_MONOMER or MetaCyc_GH3V_1770_MONOMER or MetaCyc_GH3V_1776_MONOMER or MetaCyc_GH3V_2221_MONOMER or MetaCyc_GH3V_2392_MONOMER or MetaCyc_GH3V_2901_MONOMER or MetaCyc_GH3V_2974_MONOMER | -
MNXR20547_i | 5-methyl-5,6,7,8-tetrahydromethanopterin + an oxidized factor F420 ⇌ a reduced cofactor F420 + 5,10-methylenetetrahydromethanopterin(3-) | intracellular | 1.5.99.11 | MetaCyc_GH3V_1415_MONOMER | -
MNXR19297_i | H(+) + an oxidized factor F420 + 5,10-methylenetetrahydromethanopterin(3-) ⇌ a reduced cofactor F420 + 5,10-(methanylylidene)tetrahydromethanopterin(2-) | intracellular | 1.5.99.9 | - | -
MNXR21330_i | H2O + 4-coumaroyl-CoA ⇌ 3-(4-hydroxyphenyl)-3-hydroxy-propionyl-CoA | intracellular | 4.2.1.17 | MetaCyc_GH3V_298_MONOMER or MetaCyc_GH3V_2929_MONOMER | -
MNXR22956_i | a cis-2-enoyl-CoA + H2O ⇌ a (3R)-3-hydroxyacyl-CoA | intracellular | 4.2.1.17 | MetaCyc_GH3V_298_MONOMER or MetaCyc_GH3V_2929_MONOMER | -
MNXR22911_i | H2O + a trans-2-enoyl-CoA ⇌ a (3R)-3-hydroxyacyl-CoA | intracellular | 4.2.1.119 | MetaCyc_GH3V_298_MONOMER or MetaCyc_GH3V_2929_MONOMER | -
MNXR63951_i | H2O + 2,3-dehydroadipyl-CoA ⇌ 3-hydroxyadipyl-CoA | intracellular | 4.2.1.17 | MetaCyc_GH3V_298_MONOMER or MetaCyc_GH3V_2929_MONOMER | -
MNXR62029_i | H2O + methylacrylyl-CoA ⇌ 3-hydroxy-2-methylpropanoyl-CoA(4-) | intracellular | 4.2.1.17 | MetaCyc_GH3V_298_MONOMER or MetaCyc_GH3V_2929_MONOMER | -
MNXR24269_i | H2O + 2-trans,5-cis-tetradecadienoyl-CoA ⇌ 3-hydroxy-5-cis-tetradecenoyl-CoA | intracellular | - | MetaCyc_GH3V_298_MONOMER or MetaCyc_GH3V_2929_MONOMER | -
MNXR20333_i | H2O + a trans-2-enoyl-CoA ⇌ a (3S)-3-hydroxyacyl-CoA | intracellular | 4.2.1.17, 4.2.1.74 | MetaCyc_GH3V_298_MONOMER or MetaCyc_GH3V_2929_MONOMER | -
MNXR21891_i | H2O + ADP ribose 1'',2''-cyclic phosphate ⇌ H(+) + ADP-D-ribose 1''-phosphate(4-) | intracellular | 3.1.4.- | - | -
MNXR9408_i | H2O + ADP-D-ribose 1''-phosphate(4-) ⇌ ADP-D-ribose + phosphate | intracellular | 3.1.3.84 | - | -
MNXR19817_i | ADP-D-ribosyl-(dinitrogen reductase) ⇌ a dinitrogen reductase + ADP-D-ribose | intracellular | 3.2.2.24 | MetaCyc_GH3V_1758_MONOMER | -
MNXR37718_i | 4a-hydroxytetrahydrobiopterin ⇌ H2O + 7,8-dihydrobiopterin | intracellular | 4.2.1.96 | MetaCyc_GH3V_2873_MONOMER | -
RXN-13908 | 10-formyltetrahydrofolate-4a-carbinolamine: C20H21N7O8 ⇌ q-10-formyldihydrofolate: C20H19N7O7 + H2O | intracellular | - | MetaCyc_GH3V_2873_MONOMER | -
MNXR63873_i | single-stranded DNA ⇌ a short RNA Segment | intracellular | 2.7.7.- | MetaCyc_GH3V_196_MONOMER or MetaCyc_GH3V_1671_MONOMER or MetaCyc_GH3V_2800_MONOMER | -
MNXR5440_i | L-ribulose ⇌ L-arabinopyranose | intracellular | 5.3.1.4 | MetaCyc_GH3V_1169_MONOMER | -
MNXR61714_i | H2O + a (1->5)-α-L-arabinan oligosaccharide ⇌ beta-L-arabinofuranose | intracellular | 3.2.1.55 | MetaCyc_GH3V_1167_MONOMER | -
MNXR5372_i | H(+) + D-xylulose 5-phosphate(2-) + ADP ⇌ ATP + D-xylulose | intracellular | 2.7.1.17 | MetaCyc_GH3V_2489_MONOMER or MetaCyc_GH3V_1165_MONOMER | -
MNXR32942_i | aldehydo-D-xylose ⇌ D-xylulose | intracellular | 5.3.1.5 | MetaCyc_GH3V_2486_MONOMER | -
MNXR48354_i | a tRNA pseudouridine38-40 ⇌ a tRNA uridine38-40 | intracellular | 5.4.99.12 | MetaCyc_GH3V_2037_MONOMER or MetaCyc_GH3V_2711_MONOMER | -
MNXR63669_i | limit dextrin ⇌ a limit dextrin with short branches | intracellular | 2.4.1.25 | MetaCyc_GH3V_1063_MONOMER | -
MNXR22554_i | H(+) + urea + L-canaline ⇌ L-canavanine + H2O | intracellular | 3.5.3.1 | MetaCyc_GH3V_2626_MONOMER | -
MNXR9339_i | H2O + adenosylcobalamin 5'-phosphate ⇌ adenosylcobalamin + phosphate | intracellular | 3.1.3.73 | MetaCyc_GH3V_2543_MONOMER | -
MNXR61974_i | H(+) + 2,4-dinitrophenyl-S-glutathione + Cl(-) ⇌ 1-chloro-2,4-dinitrobenzene + glutathione | intracellular | 2.5.1.18 | MetaCyc_GH3V_2589_MONOMER | -
MNXR23659_i | hypoglycin A + glutathione ⇌ hypoglycin B + L-cysteinylglycine | intracellular | 2.3.2.2 | MetaCyc_GH3V_1926_MONOMER | -
MNXR63158_i | glutathione + 4-hydroxynon-2-enal ⇌ 4-hydroxy-2-nonenal-glutathione conjugate | intracellular | 2.5.1.18 | MetaCyc_GH3V_2589_MONOMER | -
MNXR20437_i | glutathione + RX ⇌ HX + a glutathione-toxin conjugate | intracellular | 2.5.1.18 | MetaCyc_GH3V_2589_MONOMER | -
MNXR2850_i | D-galacturonate ⇌ D-tagaturonate | intracellular | 5.3.1.12 | MetaCyc_GH3V_160_MONOMER or MetaCyc_GH3V_883_MONOMER | -
MNXR11325_i | H(+) + GMP(3-) + adenosylcobalamin 5'-phosphate ⇌ adenosylcobinamide-GDP + alpha-ribazole 5'-phosphate(2-) | intracellular | 2.7.8.26 | MetaCyc_GH3V_2539_MONOMER | -
MNXR20475_i | H(+) + a kanamycin-3-phosphate + ADP ⇌ kanamycins + ATP | intracellular | 2.7.1.95 | MetaCyc_GH3V_2509_MONOMER | -
MNXR63871_i | ADP + single-stranded DNA + phosphate ⇌ a supercoiled duplex DNA + ATP | intracellular | - | MetaCyc_GH3V_1026_MONOMER or MetaCyc_GH3V_1463_MONOMER or MetaCyc_GH3V_1471_MONOMER or MetaCyc_GH3V_1653_MONOMER or MetaCyc_GH3V_1741_MONOMER or MetaCyc_GH3V_1757_MONOMER or MetaCyc_GH3V_1953_MONOMER or MetaCyc_GH3V_2508_MONOMER | -
MNXR49662_i | cellodextrin ⇌ cellulose + H2O | intracellular | 3.2.1.4 | MetaCyc_GH3V_161_MONOMER or MetaCyc_GH3V_306_MONOMER or MetaCyc_GH3V_876_MONOMER or MetaCyc_GH3V_2435_MONOMER or MetaCyc_GH3V_2439_MONOMER | -
MNXR56429_i | H(+) + serine zwitterion + phosphate ⇌ H(+) + O-phosphonatooxyserine(2-) + H2O | intracellular | 3.1.3.3 | MetaCyc_GH3V_224_MONOMER | -
MNXR61838_i | ATP + double-stranded DNA ⇌ a negatively supercoiled DNA + ADP + phosphate | intracellular | 5.99.1.3 | MetaCyc_GH3V_131_MONOMER or MetaCyc_GH3V_132_MONOMER or MetaCyc_GH3V_134_MONOMER or MetaCyc_GH3V_135_MONOMER | -
MNXR20040_i | a negatively supercoiled DNA ⇌ a relaxed DNA | intracellular | 5.99.1.2 | MetaCyc_GH3V_2777_MONOMER | -
aryl-sulfate sulfohydrolase | H(+) + phenol + sulfate ⇌ aryl sulfate + H2O | intracellular | 3.1.6.1 | MetaCyc_GH3V_482_MONOMER or MetaCyc_GH3V_540_MONOMER or MetaCyc_GH3V_543_MONOMER or MetaCyc_GH3V_545_MONOMER or MetaCyc_GH3V_1084_MONOMER or MetaCyc_GH3V_2170_MONOMER | -
MNXR19655_i | DNA combined with exogenous DNA to form a recombinational junction ⇌ resolution of recombinational junction formation of two intact strands | intracellular | 3.1.22.4 | MetaCyc_GH3V_1674_MONOMER | -
MNXR22478_i | starch + H2O ⇌ a large-branched glucan | intracellular | 3.2.1.1 | MetaCyc_GH3V_1066_MONOMER | -
MNXR9190_i | a tRNA pseudouridine55 ⇌ a tRNA uridine55 | intracellular | 5.4.99.25 | MetaCyc_GH3V_999_MONOMER | -
MNXR20571_i | an N-acyl-D-mannosamine ⇌ an N-acyl-D-glucosamine | intracellular | 5.1.3.8 | MetaCyc_GH3V_509_MONOMER | -
MNXR37688_i | ADP + phosphate + 4-(2'-carboxyphenyl)-4-oxobutyryl-CoA ⇌ CoA + 2-succinatobenzoate + ATP | intracellular | 6.2.1.26 | MetaCyc_GH3V_397_MONOMER | -
MNXR22021_i | H2O + salicyl-6-hydroxy-2-cyclohexene-on-oyl ⇌ H(+) + salicyl alcohol + 6-hydroxy-2-cyclohexen-one-carboxylate | intracellular | 3.1.1.1 | MetaCyc_GH3V_340_MONOMER | -
MNXR22022_i | H2O + benzyl-6-hydroxy-2-cyclohexene-on-oyl ⇌ H(+) + benzyl alcohol + 6-hydroxy-2-cyclohexen-one-carboxylate | intracellular | 3.1.1.1 | MetaCyc_GH3V_340_MONOMER | -
MNXR22237_i | H2O + an all-trans-retinyl ester ⇌ oleate + all-trans-retinol | intracellular | 3.1.1.1 | MetaCyc_GH3V_340_MONOMER | -
MNXR22733_i | 5,10-methenyl-tetrahydropteroyl-[γ-Glu](n) + H2O ⇌ an N10-formyl-tetrahydrofolate | intracellular | 3.5.4.9 | MetaCyc_GH3V_2994_MONOMER | -
MNXR24324_i | AMP + RNase II substrate with no poly-A tail ⇌ RNase II poly-A substrate mRNA | intracellular | 3.1.13.1 | MetaCyc_GH3V_144_MONOMER | -
MNXR24206_i | an insertion sequence element IS30 ⇌ an insertion sequence IS30 with integrated transposon | intracellular | 2.7.7.- | MetaCyc_GH3V_72_MONOMER | -
MNXR61929_i | cyclobutadipyrimidine ⇌ DNA-Adjacent-Pyrimidines | intracellular | 4.1.99.3 | MetaCyc_GH3V_268_MONOMER or MetaCyc_GH3V_2641_MONOMER or MetaCyc_GH3V_2930_MONOMER | -
MNXR2316_i | (6R)-5,10-methenyltetrahydrofolate + ADP + phosphate ⇌ (6S)-5-formyltetrahydrofolate(2-) + ATP | intracellular | 6.3.3.2 | - | -
MNXR20028_i | a 3'-terminal unsaturated sugar + a 5'-phosphopolynucleotide ⇌ a DNA containing abasic site | intracellular | 4.2.99.18 | MetaCyc_GH3V_591_MONOMER or MetaCyc_GH3V_2748_MONOMER | -
MNXR24138_i | a DNA containing a apyrimidinic site ⇌ a damaged DNA pyrimidine | intracellular | 4.2.99.18 | MetaCyc_GH3V_591_MONOMER or MetaCyc_GH3V_2748_MONOMER | -
MNXR61873_i | H2O + N-substituted aminoacyl-tRNA ⇌ an N-substituted amino acid + polynucleotide | intracellular | 3.1.1.29 | MetaCyc_GH3V_2708_MONOMER | -
MNXR62606_i | H2O + Asn-tRNA(Asn) ⇌ 2 H(+) + L-asparagine zwitterion + tRNA(Asn) | intracellular | 3.1.1.29 | MetaCyc_GH3V_2708_MONOMER | -
MNXR30633_i | H2O + adenosylcobinamide ⇌ 1-amino-propan-2-ol + adenosylcobyrate | intracellular | 3.5.1.90 | MetaCyc_GH3V_2543_MONOMER | -
MNXR19648_i | an AP(apurinic or apyrimidinic) site created by glycosylic bond cleavage ⇌ AP site removed from DNA | intracellular | 3.1.21.2 | MetaCyc_GH3V_2442_MONOMER | -
MNXR61653_i | H2O + a tRNA precursor ⇌ mature tRNA + a single-stranded oligoribonucleotide | intracellular | 3.1.26.11 | MetaCyc_GH3V_2222_MONOMER | -
MNXR61518_i | a dolichyl β-D-mannosyl phosphate + protein polypeptide chain ⇌ a dolichyl phosphate + an O-D-mannosyl-protein | intracellular | 2.4.1.109 | MetaCyc_GH3V_718_MONOMER or MetaCyc_GH3V_2271_MONOMER | -
ATP:protein phosphotransferase | ATP + protein polypeptide chain ⇌ a phosphoprotein + ADP | intracellular | 2.7.1.13, 2.7.11.1, 2.7.11.10, 2.7.11.11, 2.7.11.12, 2.7.11.13, 2.7.11.17, 2.7.11.21, 2.7.11.22, 2.7.11.24, 2.7.11.25, 2.7.11.30, 2.7.11.8, 2.7.11.9, 2.7.12.1, 2.7.12.2 | MetaCyc_GH3V_418_MONOMER or MetaCyc_GH3V_419_MONOMER or MetaCyc_GH3V_453_MONOMER or MetaCyc_GH3V_1280_MONOMER or MetaCyc_GH3V_2085_MONOMER or MetaCyc_GH3V_2089_MONOMER or MetaCyc_GH3V_2441_MONOMER or MetaCyc_GH3V_1409_MONOMER or MetaCyc_GH3V_1625_MONOMER or MetaCyc_GH3V_2393_MONOMER | -
BIOMASS_REACTION | glycine + L-tyrosine zwitterion + L-aspartate(1-) + L-lysinium(1+) + L-threonine zwitterion + L-isoleucine zwitterion + L-leucine zwitterion + L-valine zwitterion + L-argininium(1+) + L-asparagine zwitterion + glutamate(1-) + L-glutamine zwitterion + L-proline + L-histidine zwitterion + L-alanine zwitterion + L-serine + L-cysteine zwitterion + L-methionine zwitterion + L-phenylalanine + L-tryptophan zwitterion + AMP + GMP(3-) + CMP + UMP(2-) + dAMP + dGMP(2-) + dCMP(2-) + dTMP + glycogen + ATP → ADP + phosphate + biomass | biomass | - | - | -
MNXR62119_i | CDP + an oxidized NrdH glutaredoxin-like protein ⇌ H2O + dCDP + a reduced NrdH glutaredoxin-like protein | intracellular | 1.17.4.- | - | -
MNXR63986_i | UDP + a reduced NrdH glutaredoxin-like protein ⇌ H2O + dUDP + an oxidized NrdH glutaredoxin-like protein | intracellular | 1.17.4.- | - | -
MNXR63987_i | H2O + dADP + an oxidized NrdH glutaredoxin-like protein ⇌ ADP + a reduced NrdH glutaredoxin-like protein | intracellular | 1.17.4.- | - | -